One subsystem of Andres (Talon-Jost/SynCom), a genome-scale metabolic model of an organism or community that the file does not name: 17 reactions and 4 genes.

reaction | equation | compartment | EC | gene rule | PMID
NAD+ phosphohydrolase | H2O + NAD => 2 H+ + AMP + Nicotinamide ribonucleotide | cytosol | 3.6.1.22 | gnl_DSMZ_unitig_0_quiver_consensus_1038690_1039283 or gnl_DSMZ_unitig_0_quiver_consensus_3010498_3011316 or gnl_DSMZ_unitig_0_quiver_consensus_6864770_6865219 | -
Nicotinamide ribonucleotide phosphohydrolase | H2O + Nicotinamide ribonucleotide => Phosphate + N-Ribosylnicotinamide | cytosol | 3.1.3.5 | gnl_DSMZ_unitig_0_quiver_consensus_1357004_1357747 | -
Adenosine 5'-monophosphate phosphohydrolase | H2O + AMP => Phosphate + Adenosine | cytosol | 3.1.3.5 | gnl_DSMZ_unitig_0_quiver_consensus_1357004_1357747 | -
Cytidine-5'-monophosphate phosphohydrolase | H2O + CMP => Phosphate + Cytidine | cytosol | 3.1.3.5 | gnl_DSMZ_unitig_0_quiver_consensus_1357004_1357747 | -
Uridine 5'-monophosphate phosphohydrolase | H2O + UMP => Phosphate + Uridine | cytosol | 3.1.3.5 | gnl_DSMZ_unitig_0_quiver_consensus_1357004_1357747 | -
Inosine 5'-monophosphate phosphohydrolase | H2O + IMP => Phosphate + Inosine | cytosol | 3.1.3.5 | gnl_DSMZ_unitig_0_quiver_consensus_1357004_1357747 | -
Guanosine 5'-monophosphate phosphohydrolase | H2O + GMP => Phosphate + Guanosine | cytosol | 3.1.3.5 | gnl_DSMZ_unitig_0_quiver_consensus_1357004_1357747 | -
Thymidylate 5'-phosphohydrolase | H2O + dTMP => Phosphate + Thymidine | cytosol | 3.1.3.5 | gnl_DSMZ_unitig_0_quiver_consensus_1357004_1357747 | -
2'-Deoxycytidine 5'-monophosphate phosphohydrolase | H2O + dCMP => Phosphate + Deoxycytidine | cytosol | 3.1.3.5 | gnl_DSMZ_unitig_0_quiver_consensus_1357004_1357747 | -
2'-Deoxyguanosine 5'-monophosphate phosphohydrolase | H2O + dGMP => Phosphate + Deoxyguanosine | cytosol | 3.1.3.5 | gnl_DSMZ_unitig_0_quiver_consensus_1357004_1357747 | -
2'-Deoxyadenosine 5'-monophosphate phosphohydrolase | H2O + dAMP => Phosphate + Deoxyadenosine | cytosol | 3.1.3.5 | gnl_DSMZ_unitig_0_quiver_consensus_1357004_1357747 | -
2'-Deoxyuridine 5'-monophosphate phosphohydrolase | H2O + dUMP => Phosphate + Deoxyuridine | cytosol | 3.1.3.5 | gnl_DSMZ_unitig_0_quiver_consensus_1357004_1357747 | -
Xanthosine 5'-phosphate phosphohydrolase | H2O + XMP => Phosphate + Xanthosine | cytosol | 3.1.3.5 | gnl_DSMZ_unitig_0_quiver_consensus_1357004_1357747 | -
Deamino-NAD+ nucleotidohydrolase | H2O + Deamido-NAD => 2 H+ + AMP + Nicotinate ribonucleotide | cytosol | 3.6.1.22 | gnl_DSMZ_unitig_0_quiver_consensus_1038690_1039283 or gnl_DSMZ_unitig_0_quiver_consensus_3010498_3011316 or gnl_DSMZ_unitig_0_quiver_consensus_6864770_6865219 | -
Nicotinate D-ribonucleotide phosphohydrolase | H2O + Nicotinate ribonucleotide => Phosphate + Nicotinate D-ribonucleoside | cytosol | 3.1.3.5 | gnl_DSMZ_unitig_0_quiver_consensus_1357004_1357747 | -
5'-ribonucleotide phosphohydrolase | H2O + 5'-Ribonucleotide => Phosphate + H+ + Ribonucleoside | cytosol | 3.1.3.5 | gnl_DSMZ_unitig_0_quiver_consensus_1357004_1357747 | -
5'-nucleotidase (dIMP) | H2O + dIMP => Phosphate + Deoxyinosine | cytosol | 3.1.3.5 | gnl_DSMZ_unitig_0_quiver_consensus_1357004_1357747 | -

Subsystem: NAD salvage pathway III (to nicotinamide riboside)